Metabolite Repair in an organism or community that the file does not name
Subsystem of SRR9206002.asm1 (Gibbons-Lab/2021_microbiome_course_data), a genome-scale metabolic model of an organism or community that the file does not name. It holds 8 reactions and 1 gene.
The model file names no subsystems; reactions are grouped by the subsystem or pathway that their identifiers have in BiGG, VMH, KEGG or MetaCyc, so a group may be only a fragment of its pathway.

1. NADH hydratase (NADHHR)
   H2O + NADH -> (R)-NADHX  (cytosol)
   Genes: k141_29_4 (can also be spontaneous)

2. NADHX epimerase (NADHXE)
   Adenosine 5'-(3-{5-[(2S)-5-carbamoyl-2-hydroxy-3,4-dihydropyridin-1-yl]-5-deoxy-?-D-ribofuranosyl} dihydrogen diphosphate) <-> (R)-NADHX  (cytosol)

3. NADH hydratase (NADHHS)
   H2O + NADH -> Adenosine 5'-(3-{5-[(2S)-5-carbamoyl-2-hydroxy-3,4-dihydropyridin-1-yl]-5-deoxy-?-D-ribofuranosyl} dihydrogen diphosphate)  (cytosol)
   Genes: k141_29_4 (can also be spontaneous)

4. NADHX dehydratase (NADHXD)
   ADP + Adenosine 5'-(3-{5-[(2S)-5-carbamoyl-2-hydroxy-3,4-dihydropyridin-1-yl]-5-deoxy-?-D-ribofuranosyl} dihydrogen diphosphate) -> AMP + H+ + NADH + Phosphate  (cytosol)

5. NADPH hydratase (NADPHHR)
   H2O + NADPH -> (R)-NADPHX  (cytosol)
   Genes: k141_29_4 (can also be spontaneous)

6. NADPHX epimerase (NADPHXE)
   (R)-NADPHX <-> (S)-NADPHX  (cytosol)

7. NADPHX dehydratase (NADPHXD)
   ADP + (S)-NADPHX -> AMP + H+ + NADPH + Phosphate  (cytosol)

8. NADPH hydratase (NADPHHS)
   H2O + NADPH -> (S)-NADPHX  (cytosol)
   Genes: k141_29_4 (can also be spontaneous)